Cardiolipin Biosynthesis CL(18:2(9Z,12Z)/22:6(4Z,7Z,10Z,13Z,16Z,19Z)/22:6(4Z,7Z,10Z,13Z,16Z,19Z)/22:5(4Z,7Z,10Z,13Z,16Z)) (SMP0071971, PW072987)

Organism: Mus musculus
Category: Metabolic

Reactions and transport
1. NADH + Dihydroxyacetone phosphate + Hydrogen Ion => NAD + Glycerol 3-phosphate; enzyme: Glycerol-3-phosphate dehydrogenase [NAD(+)], cytoplasmic (Gpd1)
2. Linoleoyl-CoA + Glycerol 3-phosphate => Coenzyme A + LPA(18:2(9Z,12Z)/0:0); enzyme: Glycerol-3-phosphate acyltransferase 1, mitochondrial (Gpam)
3. Docosahexaenoyl-CoA + LPA(18:2(9Z,12Z)/0:0) => Coenzyme A + PA(18:2(9Z,12Z)/22:6(4Z,7Z,10Z,13Z,16Z,19Z)); enzyme: 1-acyl-sn-glycerol-3-phosphate acyltransferase epsilon (Agpat5)
4. Transport: PA(18:2(9Z,12Z)/22:6(4Z,7Z,10Z,13Z,16Z,19Z)) [Mitochondrial Outer Membrane] => PA(18:2(9Z,12Z)/22:6(4Z,7Z,10Z,13Z,16Z,19Z)) [Mitochondrial Inner Membrane]
5. Cytidine triphosphate + PA(18:2(9Z,12Z)/22:6(4Z,7Z,10Z,13Z,16Z,19Z)) => CDP-DG(18:2(9Z,12Z)/22:6(4Z,7Z,10Z,13Z,16Z,19Z)) + Pyrophosphate; enzyme: Phosphatidate cytidylyltransferase 2 (Cds2); EC 2.7.7.41
6. CDP-DG(18:2(9Z,12Z)/22:6(4Z,7Z,10Z,13Z,16Z,19Z)) + Glycerol 3-phosphate => Cytidine monophosphate + PGP(18:2(9Z,12Z)/22:6(4Z,7Z,10Z,13Z,16Z,19Z)); enzyme: CDP-diacylglycerol--glycerol-3-phosphate 3-phosphatidyltransferase, mitochondrial (Pgs1); EC 2.7.8.5
7. Water + PGP(18:2(9Z,12Z)/22:6(4Z,7Z,10Z,13Z,16Z,19Z)) => PG(18:2(9Z,12Z)/22:6(4Z,7Z,10Z,13Z,16Z,19Z)) + Phosphate; enzyme: Phosphatidylglycerophosphatase and protein-tyrosine phosphatase 1 (Ptpmt1)
8. PG(18:2(9Z,12Z)/22:6(4Z,7Z,10Z,13Z,16Z,19Z)) + CDP-DG(22:6(4Z,7Z,10Z,13Z,16Z,19Z)/22:5(4Z,7Z,10Z,13Z,16Z)) => Cytidine monophosphate + CL(18:2(9Z,12Z)/22:6(4Z,7Z,10Z,13Z,16Z,19Z)/22:6(4Z,7Z,10Z,13Z,16Z,19Z)/22:5(4Z,7Z,10Z,13Z,16Z)); enzyme: Cardiolipin synthase (CMP-forming) (Crls1)

Linked pathways
Glycolysis via Dihydroxyacetone phosphate

Proteins
Glycerol-3-phosphate acyltransferase 1, mitochondrial (Gpam, Q61586); Phosphatidylglycerophosphatase and protein-tyrosine phosphatase 1 (Ptpmt1, Q66GT5); CDP-diacylglycerol--glycerol-3-phosphate 3-phosphatidyltransferase, mitochondrial (Pgs1, Q8BHF7); Phosphatidate cytidylyltransferase 2 (Cds2, Q99L43); 1-acyl-sn-glycerol-3-phosphate acyltransferase epsilon (Agpat5, Q9D1E8); Cardiolipin synthase (CMP-forming) (Crls1, Q80ZM8); Glycerol-3-phosphate dehydrogenase [NAD(+)], cytoplasmic (Gpd1, P13707)

Metabolites
CDP-DG(18:2(9Z,12Z)/22:6(4Z,7Z,10Z,13Z,16Z,19Z)); CDP-DG(22:6(4Z,7Z,10Z,13Z,16Z,19Z)/22:5(4Z,7Z,10Z,13Z,16Z)); CL(18:2(9Z,12Z)/22:6(4Z,7Z,10Z,13Z,16Z,19Z)/22:6(4Z,7Z,10Z,13Z,16Z,19Z)/22:5(4Z,7Z,10Z,13Z,16Z)); Coenzyme A; Cytidine monophosphate; Cytidine triphosphate; Dihydroxyacetone phosphate; Docosahexaenoyl-CoA; Glycerol 3-phosphate; Hydrogen Ion; LPA(18:2(9Z,12Z)/0:0); Linoleoyl-CoA; NAD; NADH; PA(18:2(9Z,12Z)/22:6(4Z,7Z,10Z,13Z,16Z,19Z)); PG(18:2(9Z,12Z)/22:6(4Z,7Z,10Z,13Z,16Z,19Z)); PGP(18:2(9Z,12Z)/22:6(4Z,7Z,10Z,13Z,16Z,19Z)); Phosphate; Pyrophosphate; Water

Description
Cardiolipin (CL) is an important component of the inner mitochondrial membrane where it constitutes about 20% of the total lipid composition. It is essential for the optimal function of numerous enzymes that are involved in mitochondrial energy metabolism (Wikipedia). Cardiolipin biosynthesis occurs mainly in the mitochondria, but there also exists an alternative synthesis route for CDP-diacylglycerol that takes place in the endoplasmic reticulum. This second route may supplement this pathway. All membrane-localized enzymes are coloured dark green in the image. First, dihydroxyacetone phosphate (or glycerone phosphate) from glycolysis is used by the cytosolic enzyme glycerol-3-phosphate dehydrogenase [NAD(+)] to synthesize sn-glycerol 3-phosphate. Second, the mitochondrial outer membrane enzyme glycerol-3-phosphate acyltransferase esterifies an acyl-group to the sn-1 position of sn-glycerol 3-phosphate to form 1-acyl-sn-glycerol 3-phosphate (lysophosphatidic acid or LPA). Third, the enzyme 1-acyl-sn-glycerol-3-phosphate acyltransferase converts LPA into phosphatidic acid (PA or 1,2-diacyl-sn-glycerol 3-phosphate) by esterifying an acyl-group to the sn-2 position of the glycerol backbone. PA is then transferred to the inner mitochondrial membrane to continue cardiolipin synthesis. Fourth, magnesium-dependent phosphatidate cytidylyltransferase catalyzes the conversion of PA into CDP-diacylglycerol. Fifth, CDP-diacylglycerol--glycerol-3-phosphate 3-phosphatidyltransferase synthesizes phosphatidylglycerophosphate (PGP). Sixth, phosphatidylglycerophosphatase and protein-tyrosine phosphatase dephosphorylates PGP to form phosphatidylglycerol (PG). Last, cardiolipin synthase catalyzes the synthesis of cardiolipin by transferring a phosphatidyl group from a second CDP-diacylglycerol to PG. It requires a divalent metal cation cofactor.